One subsystem of AGORA2 Enterococcus faecalis ERV37, a genome-scale metabolic model of Enterococcus faecalis ERV37, version 2.01: 13 reactions and 19 genes.

- cellobiose + Water => 2 D-glucose in the cytosol. 1,4-beta-D-Glucan glucohydrolase (EC 3.2.1.21), encoded by HMPREF1333_RS08195 or WP_010715114.1 or HMPREF1333_RS08170 or HMPREF1333_RS04325 or HMPREF1333_RS18670.
- 2 D-Glucose 1-phosphate + proton <=> Alpha-D-Glucose 1,6-bisphosphate + D-glucose in the cytosol. D Glucose 1 phosphate D glucose 1 phosphate 6 phosphotransferase, encoded by WP_002383566.1 or WP_002383690.1.
- Water + alpha-Methyl-D-glucoside <=> D-glucose + methanol in the cytosol. beta-glucosidase (methyl-alpha-D-glucoside) (EC 3.2.1.21), encoded by WP_010715114.1 or HMPREF1333_RS08195 or HMPREF1333_RS18670 or HMPREF1333_RS08170 or HMPREF1333_RS04325.
- Water + beta-Methylglucoside <=> D-glucose + methanol in the cytosol. beta-glucosidase (EC 3.2.1.21), encoded by HMPREF1333_RS18670 or HMPREF1333_RS08170 or HMPREF1333_RS04325 or WP_010715114.1 or HMPREF1333_RS08195.
- Maltose + hydrogenphosphate <=> beta D-Glucose 1-phosphate + D-glucose in the cytosol. Maltose phosphorylase (EC 2.4.1.8), encoded by unknown gene and (HMPREF1333_RS04005 or WP_010715073.1).
- hydrogenphosphate + Trehalose <=> beta D-Glucose 1-phosphate + D-glucose in the cytosol. alpha,alpha-Trehalose:orthophosphate beta-D-glucosyltransferase (EC 2.4.1.64), encoded by unknown gene and (WP_010715073.1 or HMPREF1333_RS04005).
- 2 Sucrose <=> 1F-beta-D-Fructosylsucrose + D-glucose in the cytosol. Sucrose:sucrose 1F-beta-D-fructosyltransferase, encoded by WP_002356538.1 or HMPREF1333_RS11460.
- Water + Sucrose 6-phosphate => D-Fructose + D-Glucose 6-phosphate in the cytosol. beta-fructofuranosidase (EC 3.2.1.26), no gene assigned.
- hydrogenphosphate + alpha,alpha-Trehalose 6-phosphate <=> D-Glucose 1-phosphate + D-Glucose 6-phosphate in the cytosol. trehalose 6-phosphate:phosphate b-D-glucosyltransferase (EC 2.4.1.216), encoded by HMPREF1333_RS13875.
- 3-Phospho-D-glyceroyl phosphate + D-Glucose 1-phosphate => 3-Phospho-D-glycerate + Alpha-D-Glucose 1,6-bisphosphate in the cytosol. 3 phospho D glyceroyl phosphate alpha D glucose 1 phosphate 6 phosphotransferase, encoded by HMPREF1333_RS07540.
- Water + Maltose => 2 D-glucose in the cytosol. Alpha-Glucosidase (EC 3.2.1.20), encoded by HMPREF1333_RS07630 or HMPREF1333_RS16370.
- Water + Maltose 6-phosphate => D-Glucose 6-phosphate + D-glucose in the cytosol. maltose-6-phosphate hydrolase (EC 3.2.1.122), no gene assigned.
- Acetyl-CoA + Maltose <=> Acetyl-maltose + Coenzyme A in the cytosol. maltose O-acetyltransferase (EC 2.3.1.79), encoded by HMPREF1333_RS17370 or WP_002383873.1 or HMPREF1333_RS09300 or HMPREF1333_RS10375.

Subsystem: Starch and sucrose metabolism